phosphatidylcholine biosynthesis III in an organism or community that the file does not name
Subsystem of filtered-Reactions.tbl (DriesClose/Validation-PaRMMoSaHN), a genome-scale metabolic model of an organism or community that the file does not name. It holds 3 reactions and 1 gene.

reaction | equation | compartment | EC | gene rule | PMID
rxn01478_c0: S-Adenosyl-L-methionine:ethanolamine-phosphate N-methyltransferase | S-Adenosyl-L-methionine + Phosphoethanolamine <-> H+ + S-Adenosyl-homocysteine + N-Methylethanolamine phosphate | cytosol | 2.1.1.103 | KDHFCO_08450 | -
rxn04682_c0: S-Adenosyl-L-methionine:phosphodimethylethanolamine N-methyltransferase | H+ + S-Adenosyl-homocysteine + Phosphocholine -> S-Adenosyl-L-methionine + Phosphodimethylethanolamine | cytosol | 2.1.1.103 | KDHFCO_08450 | -
rxn04681_c0: S-Adenosyl-L-methionine:methylethanolamine phosphate N-methyltransferase | S-Adenosyl-L-methionine + N-Methylethanolamine phosphate -> H+ + S-Adenosyl-homocysteine + Phosphodimethylethanolamine | cytosol | 2.1.1.103 | KDHFCO_08450 | -